One subsystem of m2GEM (ssbio/Alveolar-Macrophage), a genome-scale metabolic model of Homo sapiens: 76 reactions and 13 genes.

1. MAR07373, EC 3.2.1.51
   H2O + keratan sulfate I → 6-deoxy-L-galactose + keratan sulfate I, degradation product 1  (extracellular)
   Genes: FUCA2 or FUCA1

2. MAR07375, EC 3.2.1.51
   H2O + keratan sulfate I → 6-deoxy-L-galactose + keratan sulfate I, degradation product 1  (lysosome)
   Genes: FUCA2 or FUCA1

3. MAR07376, EC 3.5.1.26
   H2O + keratan sulfate I, degradation product 1 → [protein]-L-asparagine + keratan sulfate I, degradation product 2  (lysosome)
   Genes: AGA

4. MAR07377, EC 3.2.1.96
   H2O + keratan sulfate I, degradation product 2 → keratan sulfate I, degradation product 3 + N-acetylglucosamine  (lysosome)
   Genes: ENGASE

5. MAR07378, EC 3.1.6.4, 3.2.1.18, 3.2.1.23, 3.4.16.5
   H2O + keratan sulfate I, degradation product 3 → keratan sulfate I, degradation product 4 + N-acetylneuraminate  (lysosome)
   Genes: CTSA and GALNS and GLB1 and NEU1

6. MAR07379, EC 3.1.6.4, 3.2.1.18, 3.2.1.23, 3.4.16.5
   H2O + keratan sulfate I, degradation product 4 → H+ + keratan sulfate I, degradation product 5 + sulfate  (lysosome)
   Genes: CTSA and GALNS and GLB1 and NEU1

7. MAR07380, EC 3.1.6.4, 3.2.1.18, 3.2.1.23, 3.4.16.5
   2 H2O + keratan sulfate I, degradation product 5 → 2 galactose + keratan sulfate I, degradation product 6  (lysosome)
   Genes: CTSA and GALNS and GLB1 and NEU1

8. MAR07381, EC 3.1.6.14
   H2O + keratan sulfate I, degradation product 6 → H+ + keratan sulfate I, degradation product 7 + sulfate  (lysosome)
   Genes: GNS

9. MAR07383, EC 3.2.1.52
   2 H2O + keratan sulfate I, degradation product 7 → keratan sulfate I, degradation product 8 + 2 N-acetylglucosamine  (lysosome)
   Genes: HEXB or HEXD or HEXA

10. MAR07384, EC 3.1.6.4, 3.2.1.18, 3.2.1.23, 3.4.16.5
   H2O + keratan sulfate I, degradation product 8 → galactose + keratan sulfate I, degradation product 9  (lysosome)
   Genes: CTSA and GALNS and GLB1 and NEU1

11. MAR07385, EC 3.1.6.14
   H2O + keratan sulfate I, degradation product 9 → H+ + keratan sulfate I, degradation product 10 + sulfate  (lysosome)
   Genes: GNS

12. MAR07386, EC 3.2.1.52
   H2O + keratan sulfate I, degradation product 10 → keratan sulfate I, degradation product 11 + N-acetylglucosamine  (lysosome)
   Genes: HEXB or HEXD or HEXA

13. MAR07388, EC 3.1.6.4, 3.2.1.18, 3.2.1.23, 3.4.16.5
   H2O + keratan sulfate I, degradation product 11 → galactose + keratan sulfate I, degradation product 12  (lysosome)
   Genes: CTSA and GALNS and GLB1 and NEU1

14. MAR07389, EC 3.1.6.14
   H2O + keratan sulfate I, degradation product 12 → H+ + keratan sulfate I, degradation product 13 + sulfate  (lysosome)
   Genes: GNS

15. MAR07390, EC 3.2.1.52
   H2O + keratan sulfate I, degradation product 13 → keratan sulfate I, degradation product 14 + N-acetylglucosamine  (lysosome)
   Genes: HEXB or HEXD or HEXA

16. MAR07392, EC 3.1.6.4, 3.2.1.18, 3.2.1.23, 3.4.16.5
   H2O + keratan sulfate I, degradation product 14 → galactose + keratan sulfate I, degradation product 15  (lysosome)
   Genes: CTSA and GALNS and GLB1 and NEU1

17. MAR07393, EC 3.1.6.14
   H2O + keratan sulfate I, degradation product 15 → H+ + keratan sulfate I, degradation product 16 + sulfate  (lysosome)
   Genes: GNS

18. MAR07394, EC 3.2.1.52
   H2O + keratan sulfate I, degradation product 16 → keratan sulfate I, degradation product 17 + N-acetylglucosamine  (lysosome)
   Genes: HEXB or HEXD or HEXA

19. MAR07396, EC 3.1.6.4, 3.2.1.18, 3.2.1.23, 3.4.16.5
   H2O + keratan sulfate I, degradation product 17 → galactose + keratan sulfate I, degradation product 18  (lysosome)
   Genes: CTSA and GALNS and GLB1 and NEU1

20. MAR07397, EC 3.1.6.14
   H2O + keratan sulfate I, degradation product 18 → H+ + keratan sulfate I, degradation product 19 + sulfate  (lysosome)
   Genes: GNS

21. MAR07399, EC 3.2.1.52
   H2O + keratan sulfate I, degradation product 19 → keratan sulfate I, degradation product 20 + N-acetylglucosamine  (lysosome)
   Genes: HEXB or HEXD or HEXA

22. MAR07400, EC 3.1.6.4, 3.2.1.18, 3.2.1.23, 3.4.16.5
   H2O + keratan sulfate I, degradation product 20 → galactose + keratan sulfate I, degradation product 21  (lysosome)
   Genes: CTSA and GALNS and GLB1 and NEU1

23. MAR07401, EC 3.1.6.14
   H2O + keratan sulfate I, degradation product 21 → H+ + keratan sulfate I, degradation product 22 + sulfate  (lysosome)
   Genes: GNS

24. MAR07402, EC 3.2.1.52
   H2O + keratan sulfate I, degradation product 22 → keratan sulfate I, degradation product 23 + N-acetylglucosamine  (lysosome)
   Genes: HEXB or HEXD or HEXA

25. MAR07404, EC 3.1.6.4, 3.2.1.18, 3.2.1.23, 3.4.16.5
   H2O + keratan sulfate I, degradation product 23 → galactose + keratan sulfate I, degradation product 24  (lysosome)
   Genes: CTSA and GALNS and GLB1 and NEU1

26. MAR07405, EC 3.1.6.14
   H2O + keratan sulfate I, degradation product 24 → H+ + keratan sulfate I, degradation product 25 + sulfate  (lysosome)
   Genes: GNS

27. MAR07406, EC 3.2.1.52
   H2O + keratan sulfate I, degradation product 25 → keratan sulfate I, degradation product 26 + N-acetylglucosamine  (lysosome)
   Genes: HEXB or HEXD or HEXA

28. MAR07408, EC 3.1.6.4, 3.2.1.18, 3.2.1.23, 3.4.16.5
   H2O + keratan sulfate I, degradation product 26 → galactose + keratan sulfate I, degradation product 27  (lysosome)
   Genes: CTSA and GALNS and GLB1 and NEU1

29. MAR07409, EC 3.1.6.14
   H2O + keratan sulfate I, degradation product 27 → H+ + keratan sulfate I, degradation product 28 + sulfate  (lysosome)
   Genes: GNS

30. MAR07410, EC 3.2.1.52
   H2O + keratan sulfate I, degradation product 28 → keratan sulfate I, degradation product 29 + N-acetylglucosamine  (lysosome)
   Genes: HEXB or HEXD or HEXA

31. MAR07412, EC 3.1.6.4, 3.2.1.18, 3.2.1.23, 3.4.16.5
   H2O + keratan sulfate I, degradation product 29 → galactose + keratan sulfate I, degradation product 30  (lysosome)
   Genes: CTSA and GALNS and GLB1 and NEU1

32. MAR07413, EC 3.1.6.14
   H2O + keratan sulfate I, degradation product 30 → H+ + keratan sulfate I, degradation product 31 + sulfate  (lysosome)
   Genes: GNS

33. MAR07414, EC 3.2.1.52
   H2O + keratan sulfate I, degradation product 31 → keratan sulfate I, degradation product 32 + N-acetylglucosamine  (lysosome)
   Genes: HEXB or HEXD or HEXA

34. MAR07416, EC 3.1.6.4, 3.2.1.18, 3.2.1.23, 3.4.16.5
   H2O + keratan sulfate I, degradation product 32 → galactose + keratan sulfate I, degradation product 33  (lysosome)
   Genes: CTSA and GALNS and GLB1 and NEU1

35. MAR07417, EC 3.1.6.14
   H2O + keratan sulfate I, degradation product 33 → H+ + keratan sulfate I, degradation product 34 + sulfate  (lysosome)
   Genes: GNS

36. MAR07419, EC 3.2.1.52
   H2O + keratan sulfate I, degradation product 34 → keratan sulfate I, degradation product 35 + N-acetylglucosamine  (lysosome)
   Genes: HEXB or HEXD or HEXA

37. MAR07420, EC 3.1.6.4, 3.2.1.18, 3.2.1.23, 3.4.16.5
   H2O + keratan sulfate I, degradation product 35 → galactose + keratan sulfate I, degradation product 36  (lysosome)
   Genes: CTSA and GALNS and GLB1 and NEU1

38. MAR07421, EC 3.1.6.14
   H2O + keratan sulfate I, degradation product 36 → H+ + keratan sulfate I, degradation product 37 + sulfate  (lysosome)
   Genes: GNS

39. MAR07422, EC 3.2.1.52
   H2O + keratan sulfate I, degradation product 37 → keratan sulfate I, degradation product 38 + N-acetylglucosamine  (lysosome)
   Genes: HEXB or HEXD or HEXA

40. MAR07424, EC 3.1.6.4, 3.2.1.18, 3.2.1.23, 3.4.16.5
   H2O + keratan sulfate I, degradation product 38 → galactose + keratan sulfate I, degradation product 39  (lysosome)
   Genes: CTSA and GALNS and GLB1 and NEU1

41. MAR07425, EC 3.2.1.52
   H2O + keratan sulfate I, degradation product 39 → keratan sulfate I, degradation product 40 + N-acetylglucosamine  (lysosome)
   Genes: HEXB or HEXD or HEXA

42. MAR07426, EC 3.1.6.4, 3.2.1.18, 3.2.1.23, 3.4.16.5
   H2O + keratan sulfate I, degradation product 40 → galactose + keratan sulfate I, degradation product 41  (lysosome)
   Genes: CTSA and GALNS and GLB1 and NEU1

43. MAR07427, EC 3.2.1.52
   H2O + keratan sulfate I, degradation product 41 → (alpha-D-mannosyl)2-beta-D-mannosyl-N-acetylglucosamine + N-acetylglucosamine  (lysosome)
   Genes: HEXB or HEXD or HEXA

44. MAR07423, EC 3.2.1.52
   2 H2O + keratan sulfate I, degradation product 36 → H+ + keratan sulfate I, degradation product 38 + N-acetylglucosamine + sulfate  (lysosome)
   Genes: HEXB or HEXD or HEXA

45. MAR07418, EC 3.2.1.52
   2 H2O + keratan sulfate I, degradation product 33 → H+ + keratan sulfate I, degradation product 35 + N-acetylglucosamine + sulfate  (lysosome)
   Genes: HEXB or HEXD or HEXA

46. MAR07415, EC 3.2.1.52
   2 H2O + keratan sulfate I, degradation product 30 → H+ + keratan sulfate I, degradation product 32 + N-acetylglucosamine + sulfate  (lysosome)
   Genes: HEXB or HEXD or HEXA

47. MAR07411, EC 3.2.1.52
   2 H2O + keratan sulfate I, degradation product 27 → H+ + keratan sulfate I, degradation product 29 + N-acetylglucosamine + sulfate  (lysosome)
   Genes: HEXB or HEXD or HEXA

48. MAR07407, EC 3.2.1.52
   2 H2O + keratan sulfate I, degradation product 24 → H+ + keratan sulfate I, degradation product 26 + N-acetylglucosamine + sulfate  (lysosome)
   Genes: HEXB or HEXD or HEXA

49. MAR07403, EC 3.2.1.52
   2 H2O + keratan sulfate I, degradation product 21 → H+ + keratan sulfate I, degradation product 23 + N-acetylglucosamine + sulfate  (lysosome)
   Genes: HEXB or HEXD or HEXA

50. MAR07398, EC 3.2.1.52
   2 H2O + keratan sulfate I, degradation product 18 → H+ + keratan sulfate I, degradation product 20 + N-acetylglucosamine + sulfate  (lysosome)
   Genes: HEXB or HEXD or HEXA

51. MAR07395, EC 3.2.1.52
   2 H2O + keratan sulfate I, degradation product 15 → H+ + keratan sulfate I, degradation product 17 + N-acetylglucosamine + sulfate  (lysosome)
   Genes: HEXB or HEXD or HEXA

52. MAR07391, EC 3.2.1.52
   2 H2O + keratan sulfate I, degradation product 12 → H+ + keratan sulfate I, degradation product 14 + N-acetylglucosamine + sulfate  (lysosome)
   Genes: HEXB or HEXD or HEXA

53. MAR07387, EC 3.2.1.52
   2 H2O + keratan sulfate I, degradation product 9 → H+ + keratan sulfate I, degradation product 11 + N-acetylglucosamine + sulfate  (lysosome)
   Genes: HEXB or HEXD or HEXA

54. MAR07382, EC 3.2.1.52
   3 H2O + keratan sulfate I, degradation product 6 → H+ + keratan sulfate I, degradation product 8 + 2 N-acetylglucosamine + sulfate  (lysosome)
   Genes: HEXB or HEXD or HEXA

55. MAR07455, EC 3.1.6.4, 3.2.1.18, 3.2.1.23, 3.4.16.5
   H2O + keratan sulfate II (core 2-linked) → keratan sulfate II (core 2-linked), degradation product 1 + N-acetylneuraminate  (lysosome)
   Genes: CTSA and GALNS and GLB1 and NEU1

56. MAR07456, EC 3.1.6.4, 3.2.1.18, 3.2.1.23, 3.4.16.5
   H2O + keratan sulfate II (core 2-linked), degradation product 1 → H+ + keratan sulfate II (core 2-linked), degradation product 2 + sulfate  (lysosome)
   Genes: CTSA and GALNS and GLB1 and NEU1

57. MAR07457, EC 3.1.6.4, 3.2.1.18, 3.2.1.23, 3.4.16.5
   2 H2O + keratan sulfate II (core 2-linked), degradation product 2 → 2 galactose + keratan sulfate II (core 2-linked), degradation product 3  (lysosome)
   Genes: CTSA and GALNS and GLB1 and NEU1

58. MAR07458, EC 3.1.6.14
   H2O + keratan sulfate II (core 2-linked), degradation product 3 → H+ + keratan sulfate II (core 2-linked), degradation product 4 + sulfate  (lysosome)
   Genes: GNS

59. MAR07460, EC 3.2.1.52
   H2O + keratan sulfate II (core 2-linked), degradation product 4 → keratan sulfate II (core 2-linked), degradation product 5 + N-acetylglucosamine  (lysosome)
   Genes: HEXB or HEXD or HEXA

60. MAR07461, EC 3.1.6.4, 3.2.1.18, 3.2.1.23, 3.4.16.5
   H2O + keratan sulfate II (core 2-linked), degradation product 5 → galactose + keratan sulfate II (core 2-linked), degradation product 6  (lysosome)
   Genes: CTSA and GALNS and GLB1 and NEU1

61. MAR07462, EC 3.2.1.52
   2 H2O + keratan sulfate II (core 2-linked), degradation product 6 → H+ + keratan sulfate II (core 2-linked), degradation product 8 + N-acetylglucosamine + sulfate  (lysosome)
   Genes: HEXB or HEXD or HEXA

62. MAR07465, EC 3.1.6.4, 3.2.1.18, 3.2.1.23, 3.4.16.5
   H2O + keratan sulfate II (core 2-linked), degradation product 8 → galactose + keratan sulfate II (core 2-linked), degradation product 9  (lysosome)
   Genes: CTSA and GALNS and GLB1 and NEU1

63. MAR07466, EC 3.2.1.52
   H2O + keratan sulfate II (core 2-linked), degradation product 9 → F1alpha + N-acetylglucosamine  (lysosome)
   Genes: HEXB or HEXD or HEXA

64. MAR07467, EC 3.1.6.4, 3.2.1.18, 3.2.1.23, 3.4.16.5
   F1alpha + H2O → core 6 + galactose  (lysosome)
   Genes: CTSA and GALNS and GLB1 and NEU1

65. MAR07468
   core 6 + H2O → N-acetylglucosamine + Tn-antigen  (lysosome)

66. MAR07469, EC 3.2.1.49
   H+ + Tn-antigen + UDP → [protein]-L-serine + UDP-N-acetyl-D-galactosamine  (lysosome)
   Genes: NAGA

67. N-Acetylgalactosaminidase, Alpha-, EC 3.2.1.49
   H+ + Tn-antigen + UDP → UDP-N-acetyl-D-galactosamine + Protein-Linked Serine Or Threonine Residue (O-Glycosylation Site)  (lysosome)
   Genes: NAGA
   Evidence: PMID 2174888, 2551294

68. MAR07463, EC 3.1.6.14
   H2O + keratan sulfate II (core 2-linked), degradation product 6 → H+ + keratan sulfate II (core 2-linked), degradation product 7 + sulfate  (lysosome)
   Genes: GNS

69. MAR07464, EC 3.2.1.52
   H2O + keratan sulfate II (core 2-linked), degradation product 7 → keratan sulfate II (core 2-linked), degradation product 8 + N-acetylglucosamine  (lysosome)
   Genes: HEXB or HEXD or HEXA

70. MAR07459, EC 3.2.1.52
   2 H2O + keratan sulfate II (core 2-linked), degradation product 3 → H+ + keratan sulfate II (core 2-linked), degradation product 5 + N-acetylglucosamine + sulfate  (lysosome)
   Genes: HEXB or HEXD or HEXA

71. MAR07484, EC 3.1.6.4, 3.2.1.18, 3.2.1.23, 3.4.16.5
   H2O + keratan sulfate II (core 4-linked) → keratan sulfate II (core 4-linked), degradation product 1 + N-acetylneuraminate  (lysosome)
   Genes: CTSA and GALNS and GLB1 and NEU1

72. MAR07485, EC 3.1.6.4, 3.2.1.18, 3.2.1.23, 3.4.16.5
   H2O + keratan sulfate II (core 4-linked), degradation product 1 → H+ + keratan sulfate II (core 4-linked), degradation product 2 + sulfate  (lysosome)
   Genes: CTSA and GALNS and GLB1 and NEU1

73. MAR07486, EC 3.1.6.4, 3.2.1.18, 3.2.1.23, 3.4.16.5
   2 H2O + keratan sulfate II (core 4-linked), degradation product 2 → 2 galactose + keratan sulfate II (core 4-linked), degradation product 3  (lysosome)
   Genes: CTSA and GALNS and GLB1 and NEU1

74. MAR07487, EC 3.1.6.14
   H2O + keratan sulfate II (core 4-linked), degradation product 3 → H+ + keratan sulfate II (core 4-linked), degradation product 4 + sulfate  (lysosome)
   Genes: GNS

75. MAR07489, EC 3.2.1.52
   2 H2O + keratan sulfate II (core 4-linked), degradation product 4 → keratan sulfate II (core 2-linked), degradation product 5 + 2 N-acetylglucosamine  (lysosome)
   Genes: HEXB or HEXD or HEXA

76. MAR07488, EC 3.2.1.52
   3 H2O + keratan sulfate II (core 4-linked), degradation product 3 → H+ + keratan sulfate II (core 2-linked), degradation product 5 + 2 N-acetylglucosamine + sulfate  (lysosome)
   Genes: HEXB or HEXD or HEXA

Genes: FUCA2, FUCA1, AGA, ENGASE, CTSA, GALNS, GLB1, NEU1, GNS, HEXB, HEXD, HEXA, NAGA

Subsystem: Keratan sulfate degradation